# Cardiolipin Biosynthesis CL(i-15:0/i-22:0/i-22:0/a-25:0) (PW619583)

Organism: Bos taurus
Category: Metabolic
Propagated by homology from PW516142

## Summary
Cardiolipin (CL) is an important component of the inner mitochondrial membrane where it constitutes about 20% of the total lipid composition. It is essential for the optimal function of numerous enzymes that are involved in mitochondrial energy metabolism (Wikipedia). Cardiolipin biosynthesis occurs mainly in the mitochondria, but there also exists an alternative synthesis route for CDP-diacylglycerol that takes place in the endoplasmic reticulum. This second route may supplement this pathway. All membrane-localized enzymes are coloured dark green in the image. First, dihydroxyacetone phosphate (or glycerone phosphate) from glycolysis is used by the cytosolic enzyme glycerol-3-phosphate dehydrogenase [NAD(+)] to synthesize sn-glycerol 3-phosphate. Second, the mitochondrial outer membrane enzyme glycerol-3-phosphate acyltransferase esterifies an acyl-group to the sn-1 position of sn-glycerol 3-phosphate to form 1-acyl-sn-glycerol 3-phosphate (lysophosphatidic acid or LPA). Third, the enzyme 1-acyl-sn-glycerol-3-phosphate acyltransferase converts LPA into phosphatidic acid (PA or 1,2-diacyl-sn-glycerol 3-phosphate) by esterifying an acyl-group to the sn-2 position of the glycerol backbone. PA is then transferred to the inner mitochondrial membrane to continue cardiolipin synthesis. Fourth, magnesium-dependent phosphatidate cytidylyltransferase catalyzes the conversion of PA into CDP-diacylglycerol. Fifth, CDP-diacylglycerol--glycerol-3-phosphate 3-phosphatidyltransferase synthesizes phosphatidylglycerophosphate (PGP). Sixth, phosphatidylglycerophosphatase and protein-tyrosine phosphatase dephosphorylates PGP to form phosphatidylglycerol (PG). Last, cardiolipin synthase catalyzes the synthesis of cardiolipin by transferring a phosphatidyl group from a second CDP-diacylglycerol to PG. It requires a divalent metal cation cofactor.

## Reactions among these elements
1. Dihydroxyacetone phosphate + NADH => Glycerol 3-phosphate + NAD; catalyst: Glycerol-3-phosphate dehydrogenase [NAD(+)], cytoplasmic (GPD1)
2. Isopentadecanoyl-CoA + Glycerol 3-phosphate => Coenzyme A + LysoPA(i-15:0/0:0); catalyst: Glycerol-3-phosphate acyltransferase

## Proteins
Glycerol-3-phosphate dehydrogenase [NAD(+)], cytoplasmic (GPD1, Q5EA88); Glycerol-3-phosphate dehydrogenase [NAD(+)], cytoplasmic (GPD1, Q2HJE6); Phosphatidate cytidylyltransferase 2 (CDS2, A0JNC1); CDP-diacylglycerol--glycerol-3-phosphate 3-phosphatidyltransferase, mitochondrial (PGS1, Q2KJ28); Glycerol-3-phosphate acyltransferase; 1-Acyl-sn-glycerol-3-phosphate acyltransferase epsilon; Phosphatidylglycerophosphatase and protein-tyrosine phosphatase 1; Cardiolipin synthase

## Genes in the diagram
GPAM, AGPAT4, PTPMT1, CRLS1

## Metabolites
CDP-DG(i-15:0/i-22:0); CDP-DG(i-22:0/a-25:0); Coenzyme A; Cytidine monophosphate; Cytidine triphosphate; Dihydroxyacetone phosphate; Glycerol 3-phosphate; Hydrogen Ion; Isodocosanoyl-CoA; Isopentadecanoyl-CoA; LysoPA(i-15:0/0:0); NAD; NADH; PG(16:0/16:0); Phosphate; Pyrophosphate; Water